glutamine synthesis in Arabidopsis thaliana
Subsystem of Arnold2014_fum2_Cold_Loopless_Rmax (HAHerrmann/FluxSamplingCol0Fum2), a genome-scale metabolic model of Arabidopsis thaliana. It holds 3 reactions and 7 genes.

1. Gln synthetase (GlnS_c), EC 6.3.1.2
   Glutamate + ATP + Ammonia => ADP + H+, proton + Glutamine + Orthophosphate  (cytosol)
   Genes: 8*(GSR 1 [AT5G37600] or GLN1.3 [AT3G17820] or GLN1;4 [AT5G16570] or GSR2 [AT1G66200]) Closed in the default model.

2. Gln synthetase (GlnS_h), EC 6.3.1.2
   ATP + Glutamate + Ammonia => ADP + Orthophosphate + Glutamine + H+, proton  (chloroplast)
   Genes: 8*(GLN1.3 [AT3G17820] or GLN1;5 [AT1G48470] or GS2 [AT5G35630])

3. Gln synthetase (GlnS_m), EC 6.3.1.2
   ATP + Glutamate + Ammonia => Orthophosphate + H+, proton + Glutamine + ADP  (mitochondrion)
   Genes: 8*(GS2 [AT5G35630]) Closed in the default model.